Cardiolipin Biosynthesis CL(14:1(9Z)/18:0/18:1(11Z)/18:2(9Z,12Z)) (SMP0097400, PW098423)

Organism: Drosophila melanogaster
Category: Metabolic

Steps:
1. NADH + Dihydroxyacetone phosphate + Hydrogen Ion => NAD + Glycerol 3-phosphate; catalyst: Glycerol-3-phosphate dehydrogenase [NAD(+)], cytoplasmic (Gpdh)
2. Myristoleoyl-CoA + Glycerol 3-phosphate => Coenzyme A + LPA(14:1(9Z)/0:0); catalyst: BcDNA.GH07066 (mino)
3. Stearoyl-CoA + LPA(14:1(9Z)/0:0) => Coenzyme A + PA(14:1(9Z)/18:0); catalyst: 1-acyl-sn-glycerol-3-phosphate acyltransferase (Agpat1)
4. Transport: PA(14:1(9Z)/18:0) [Mitochondrial Outer Membrane] => PA(14:1(9Z)/18:0) [Mitochondrial Inner Membrane]
5. Cytidine triphosphate + PA(14:1(9Z)/18:0) => CDP-DG(14:1(9Z)/18:0) + Pyrophosphate; catalyst: Phosphatidate cytidylyltransferase (CdsA-RA); EC 2.7.7.41
6. CDP-DG(14:1(9Z)/18:0) + Glycerol 3-phosphate => Cytidine monophosphate + PGP(14:1(9Z)/18:0); catalyst: CDP-diacylglycerol--glycerol-3-phosphate 3-phosphatidyltransferase (PL D); EC 2.7.8.5
7. PGP(14:1(9Z)/18:0) + Water => PG(14:1(9Z)/18:0) + Phosphate; catalyst: Phosphatidylglycerophosphatase and protein-tyrosine phosphatase 1 (PTPMT1)
8. PG(14:1(9Z)/18:0) + CDP-DG(18:1(11Z)/18:2(9Z,12Z)) => Cytidine monophosphate + CL(14:1(9Z)/18:0/18:1(11Z)/18:2(9Z,12Z)); catalyst: Probable cardiolipin synthase (CMP-forming) (CLS)

Linked pathways:
Glycolysis via Dihydroxyacetone phosphate

Proteins:
Phosphatidate cytidylyltransferase (CdsA-RA, B6IDT4); BcDNA.GH07066 (mino, Q9Y137); 1-acyl-sn-glycerol-3-phosphate acyltransferase (Agpat1, Q9VYJ4); Glycerol-3-phosphate dehydrogenase [NAD(+)], cytoplasmic (Gpdh, Q9VML0); CDP-diacylglycerol--glycerol-3-phosphate 3-phosphatidyltransferase (PL D, Q9VE36); Phosphatidylglycerophosphatase and protein-tyrosine phosphatase 1 (PTPMT1, Q9VCI6); Probable cardiolipin synthase (CMP-forming) (CLS, Q9VBN4)

Metabolites:
CDP-DG(14:1(9Z)/18:0); CDP-DG(18:1(11Z)/18:2(9Z,12Z)); CL(14:1(9Z)/18:0/18:1(11Z)/18:2(9Z,12Z)); Coenzyme A; Cytidine monophosphate; Cytidine triphosphate; Dihydroxyacetone phosphate; Glycerol 3-phosphate; Hydrogen Ion; LPA(14:1(9Z)/0:0); Myristoleoyl-CoA; NAD; NADH; PA(14:1(9Z)/18:0); PG(14:1(9Z)/18:0); PGP(14:1(9Z)/18:0); Phosphate; Pyrophosphate; Stearoyl-CoA; Water

Summary:
Cardiolipin (CL) is an important component of the inner mitochondrial membrane where it constitutes about 20% of the total lipid composition. It is essential for the optimal function of numerous enzymes that are involved in mitochondrial energy metabolism (Wikipedia). Cardiolipin biosynthesis occurs mainly in the mitochondria, but there also exists an alternative synthesis route for CDP-diacylglycerol that takes place in the endoplasmic reticulum. This second route may supplement this pathway. All membrane-localized enzymes are coloured dark green in the image. First, dihydroxyacetone phosphate (or glycerone phosphate) from glycolysis is used by the cytosolic enzyme glycerol-3-phosphate dehydrogenase [NAD(+)] to synthesize sn-glycerol 3-phosphate. Second, the mitochondrial outer membrane enzyme glycerol-3-phosphate acyltransferase esterifies an acyl-group to the sn-1 position of sn-glycerol 3-phosphate to form 1-acyl-sn-glycerol 3-phosphate (lysophosphatidic acid or LPA). Third, the enzyme 1-acyl-sn-glycerol-3-phosphate acyltransferase converts LPA into phosphatidic acid (PA or 1,2-diacyl-sn-glycerol 3-phosphate) by esterifying an acyl-group to the sn-2 position of the glycerol backbone. PA is then transferred to the inner mitochondrial membrane to continue cardiolipin synthesis. Fourth, magnesium-dependent phosphatidate cytidylyltransferase catalyzes the conversion of PA into CDP-diacylglycerol. Fifth, CDP-diacylglycerol--glycerol-3-phosphate 3-phosphatidyltransferase synthesizes phosphatidylglycerophosphate (PGP). Sixth, phosphatidylglycerophosphatase and protein-tyrosine phosphatase dephosphorylates PGP to form phosphatidylglycerol (PG). Last, cardiolipin synthase catalyzes the synthesis of cardiolipin by transferring a phosphatidyl group from a second CDP-diacylglycerol to PG. It requires a divalent metal cation cofactor.